MEint11576_SEED_model (celawson87/reverseEcology): Reactions with no subsystem
Organism: an organism or community that the file does not name
107 reactions and 110 genes.

- H+ + H2O + met-L-ala-L <=> L-Methionine + L-Alanine in the cytosol_0. aminopeptidase, encoded by kb|g.261658.CDS.495 or kb|g.261658.CDS.994 or kb|g.261658.CDS.532.
- H2O + ala-L-Thr-L <=> L-Threonine + L-Alanine in the cytosol_0. aminopeptidase, encoded by kb|g.261658.CDS.495 or kb|g.261658.CDS.994 or kb|g.261658.CDS.532.
- H2O + ala-L-glu-L <=> L-Glutamate + L-Alanine in the cytosol_0. aminopeptidase, encoded by kb|g.261658.CDS.495 or kb|g.261658.CDS.994 or kb|g.261658.CDS.532.
- H2O + gly-glu-L <=> L-Glutamate + Glycine in the cytosol_0. aminopeptidase, encoded by kb|g.261658.CDS.495 or kb|g.261658.CDS.994 or kb|g.261658.CDS.532.
- 4-Hydroxy-L-glutamate + 2-Oxoglutarate <=> 4-Hydroxy-2-oxoglutarate + L-Glutamate in the cytosol_0. 4-Hydroxy-L-glutamate:2-oxoglutarate aminotransferase (EC 2.6.1.23), encoded by kb|g.261658.CDS.869 or kb|g.261658.CDS.323.
- 10-Formyltetrahydrofolate + ATP + L-Glutamate => H+ + Phosphate + ADP + 10-Formyl-THF-L-glutamate in the cytosol_0. 10-Formyltetrahydrofolate:L-glutamate ligase (ADP-forming) (EC 6.3.2.17), encoded by kb|g.261658.CDS.1106 and kb|g.261658.CDS.1106.
- 0.010648 Dianteisoheptadecanoylphosphatidylglycerol + 0.00309647 FAD + 0.00309647 2-Demethylmenaquinone 8 + 0.241799 L-Isoleucine + 0.50987 Glycine + 0.010648 Diisoheptadecanoylphosphatidylethanolamine + 0.00309647 NADP + 0.427934 L-Alanine + Protein biosynthesis + 0.0761465 L-Cysteine + 0.010648 Diisoheptadecanoylphosphatidylglycerol + 0.00309647 Zn2+ + 0.0250106 core oligosaccharide lipid A + 35.5403 H2O + 0.127801 L-Methionine + 0.154519 L-Phenylalanine + 0.0191731 dGTP + 0.0250106 Peptidoglycan polymer (n subunits) + 0.120677 L-Tyrosine + 0.00309647 CoA + 0.010648 Dianteisoheptadecanoylphosphatidylethanolamine + 0.00309647 Siroheme + 0.135407 GTP + 0.00309647 Cl- + 0.00309647 5-Methyltetrahydrofolate + 0.184355 L-Proline + 0.0908319 UTP + 0.00309647 Tetrahydrofolate + 0.00309647 Cu2+ + 0.352233 L-Valine + 0.010648 Stearoylcardiolipin (B. subtilis) + 0.00309647 10-Formyltetrahydrofolate + 0.375389 L-Leucine + 0.00309647 Spermidine + 0.00309647 Mn2+ + 0.00309647 Mg + 0.200831 L-Aspartate + 0.211073 L-Threonine + 0.285438 L-Lysine + 0.00309647 Putrescine + 0.00309647 Sulfate + 0.010648 Phosphatidylglycerol dioctadecanoyl + 0.010648 Isoheptadecanoylcardiolipin (B. subtilis) + 0.0792636 L-Histidine + 0.0472019 L-Tryptophan + RNA transcription + 0.00309647 TPP + 0.200831 L-Asparagine + 0.0250106 Bactoprenyl diphosphate + 0.179456 L-Serine + 0.219088 L-Glutamine + DNA replication + 0.00309647 Riboflavin + 0.00309647 Ca2+ + 0.0191731 dCTP + 0.00309647 Fe2+ + 0.010648 Anteisoheptadecanoylcardiolipin (B. subtilis) + 0.00309647 GSH + 0.00309647 Pyridoxal phosphate + 0.00309647 NAD + 0.00309647 Calomide + 0.00309647 Menaquinone 8 + 0.012865 TTP + 0.00309647 Co2+ + 0.00309647 K+ + 0.012865 dATP + 0.00309647 Ubiquinone-8 + 40.1102 ATP + 0.00309647 fe3 + 0.00309647 ACP + 0.00309647 S-Adenosyl-L-methionine + 0.0841036 CTP + 0.010648 phosphatidylethanolamine dioctadecanoyl + 0.246697 L-Arginine + 0.00309647 Heme + 0.219088 L-Glutamate => 40 ADP + 0.0250106 Peptidoglycan polymer (n-1 subunits) + 0.00309647 Dimethylbenzimidazole + 40 H+ + 0.00309647 Cobinamide + 0.00309647 apo-ACP + Biomass + 0.484594 PPi + 39.9969 Phosphate in the cytosol_0. GramNegativeBiomass auto biomass, no gene assigned.
- gly-asp-L + H2O <=> L-Aspartate + Glycine in the cytosol_0. aminopeptidase (EC 3.4.13.18), encoded by kb|g.261658.CDS.495 or kb|g.261658.CDS.994 or kb|g.261658.CDS.532.
- Gly-Cys + H2O <=> L-Cysteine + Glycine in the cytosol_0. Gly-Cys aminopeptidase (EC 3.4.11.2), encoded by kb|g.261658.CDS.495 or kb|g.261658.CDS.994 or kb|g.261658.CDS.532.
- gly-asn-L + H2O <=> L-Asparagine + Glycine in the cytosol_0. aminopeptidase, encoded by kb|g.261658.CDS.495 or kb|g.261658.CDS.994 or kb|g.261658.CDS.532.
- Gly-Leu + H2O <=> L-Leucine + Glycine in the cytosol_0. Gly-Leu aminopeptidase (EC 3.4.11.2), encoded by kb|g.261658.CDS.495 or kb|g.261658.CDS.994 or kb|g.261658.CDS.532.
- H2O + L-alanylglycine <=> L-Alanine + Glycine in the cytosol_0. aminopeptidase (EC 3.4.13.18), encoded by kb|g.261658.CDS.495 or kb|g.261658.CDS.994 or kb|g.261658.CDS.532.
- H2O + Gly-Gln <=> L-Glutamine + Glycine in the cytosol_0. aminopeptidase (EC 3.4.13.18), encoded by kb|g.261658.CDS.495 or kb|g.261658.CDS.994 or kb|g.261658.CDS.532.
- Gly-Phe + H2O <=> L-Phenylalanine + Glycine in the cytosol_0. Gly-Phe aminopeptidase (EC 3.4.11.2), encoded by kb|g.261658.CDS.495 or kb|g.261658.CDS.994 or kb|g.261658.CDS.532.
- H2O + Gly-Tyr <=> L-Tyrosine + Glycine in the cytosol_0. Gly-Try aminopeptidase (EC 3.4.11.2), encoded by kb|g.261658.CDS.495 or kb|g.261658.CDS.994 or kb|g.261658.CDS.532.
- Gly-Met + H2O <=> L-Methionine + Glycine in the cytosol_0. aminopeptidase (EC 3.4.13.18), encoded by kb|g.261658.CDS.495 or kb|g.261658.CDS.994 or kb|g.261658.CDS.532.
- ATP + 1-deoxy-D-xylulose5-phosphate + L-Tyrosine + L-Cysteine => 4-Hydroxy-benzylalcohol + AMP + 4-Methyl-5--2-phosphoethyl-thiazole + L-Alanine + H2O + CO2 + PPi in the cytosol_0. thiazole phosphate synthesis, encoded by unknown genes and kb|g.261658.CDS.978 and unknown genes.
- H2O + ala-L-asp-L <=> L-Aspartate + L-Alanine in the cytosol_0. aminopeptidase (EC 3.4.13.18), encoded by kb|g.261658.CDS.495 or kb|g.261658.CDS.994 or kb|g.261658.CDS.532.
- H2O + Ala-His <=> L-Histidine + L-Alanine in the cytosol_0. aminopeptidase (EC 3.4.13.18), encoded by kb|g.261658.CDS.495 or kb|g.261658.CDS.994 or kb|g.261658.CDS.532.
- H2O + Ala-Gln <=> L-Glutamine + L-Alanine in the cytosol_0. aminopeptidase (EC 3.4.13.18), encoded by kb|g.261658.CDS.495 or kb|g.261658.CDS.994 or kb|g.261658.CDS.532.
- Fumarate + Menaquinol 8 <=> Succinate + Menaquinone 8 in the cytosol_0. fumarate reductase (EC 1.3.99.1), encoded by (unknown gene and kb|g.261658.CDS.147) or kb|g.261658.CDS.147.
- Fumarate + 2-Demethylmenaquinol 8 <=> Succinate + 2-Demethylmenaquinone 8 in the cytosol_0. fumarate reductase (EC 1.3.99.1), encoded by (unknown gene and kb|g.261658.CDS.147) or kb|g.261658.CDS.147.
- 2 Isobutyryl-CoA + O2 => 2 Methacrylyl-CoA + 2 H2O in the cytosol_0. 2-Methylpropanoyl-CoA:oxygen 2,3-oxidoreductase (EC 1.3.99.2), encoded by kb|g.261658.CDS.1112 or kb|g.261658.CDS.615 or kb|g.261658.CDS.438 or kb|g.261658.CDS.343 or kb|g.261658.CDS.1261 or kb|g.261658.CDS.670 or kb|g.261658.CDS.904 or kb|g.261658.CDS.332.
- H2O + Glyoxalate + NAD <=> 2 H+ + Oxalate + NADH in the cytosol_0. aldehyde dehydrogenase (glyoxylate, NAD), encoded by kb|g.261658.CDS.1223 or kb|g.261658.CDS.220 or kb|g.261658.CDS.1166 or kb|g.261658.CDS.1163.
- H+ + 10-methyl-3-oxo-undecanoyl-ACP + NADPH <=> NADP + 10-methyl-3-hydroxy-undecanoyl-ACP in the cytosol_0. 10-methyl-3-oxo-undecanoyl-ACP:NADP+ oxidoreductase (EC 1.1.1.0), encoded by kb|g.261658.CDS.225 or kb|g.261658.CDS.676 or kb|g.261658.CDS.1216 or kb|g.261658.CDS.345 or kb|g.261658.CDS.171 or kb|g.261658.CDS.43 or kb|g.261658.CDS.713.
- H+ + 10-methyl-3-oxo-dodecanoyl-ACP + NADPH <=> 10-methyl-3-hydroxy-dodecanoyl-ACP + NADP in the cytosol_0. 10-methyl-3-oxo-dodecanoyl-ACP:NADP+ oxidoreductase (EC 1.1.1.0), encoded by kb|g.261658.CDS.225 or kb|g.261658.CDS.676 or kb|g.261658.CDS.1216 or kb|g.261658.CDS.345 or kb|g.261658.CDS.171 or kb|g.261658.CDS.43 or kb|g.261658.CDS.713.
- H+ + 12-methyl-3-oxo-tetra-decanoyl-ACP + NADPH <=> 12-methyl-3-hydroxy-tetra-decanoyl-ACP + NADP in the cytosol_0. 12-methyl-3-oxo-tetra-decanoyl-ACP:NADP+ oxidoreductase (EC 1.1.1.0), encoded by kb|g.261658.CDS.225 or kb|g.261658.CDS.676 or kb|g.261658.CDS.1216 or kb|g.261658.CDS.345 or kb|g.261658.CDS.171 or kb|g.261658.CDS.43 or kb|g.261658.CDS.713.
- H2S2O3 + trdrd + O-Acetyl-L-serine => trdox + L-Cysteine + Sulfite + Acetate in the cytosol_0. cysteine synthase (Thiosulfate) (EC 2.5.1.47), encoded by kb|g.261658.CDS.27.
- Myristoyllipoteichoic acid (n=24), linked, unsubstituted + 24 UDP-N-acetylglucosamine <=> 24 UDP + Myristoyllipoteichoic acid (n=24), linked, N-acetyl-D-glucosamine in the cytosol_0. myristoyl-lipoteichoic acid synthesis (n=24), linked, N-acetylglucosamine substituted (EC 2.7.8.-), encoded by kb|g.261658.CDS.157.
- ATP + NH3 + Undecaprenyl-diphospho-N-acetylmuramoyl--N-acetylglucosamine-L-ala-D-glu-meso-2-6-diaminopimeloyl-D-ala-D-ala => H+ + Phosphate + Undecaprenyl-diphospho-N-acetylmuramoyl-(N-acetylglucosamine)-L-alanyl-D-glutaminyl-meso-2,6-diaminopimeloyl-D-alanyl-D-alanine + ADP in the cytosol_0. Undecaprenyl-diphospho-N-acetylmuramoyl-(N-acetylglucosamine)- (EC 6.3.1.2), encoded by kb|g.261658.CDS.823.
- => Protein biosynthesis in the cytosol_0. Protein biosynthesis, encoded by kb|g.261658.CDS.942 and kb|g.261658.CDS.362 and kb|g.261658.CDS.363 and unknown genes and kb|g.261658.CDS.1141 and kb|g.261658.CDS.1151 and kb|g.261658.CDS.1140 and kb|g.261658.CDS.1150 and kb|g.261658.CDS.1149 and unknown genes and kb|g.261658.CDS.1159 and unknown gene and kb|g.261658.CDS.1027 and kb|g.261658.CDS.46 and unknown gene and kb|g.261658.CDS.371 and kb|g.261658.CDS.301 and unknown gene and (kb|g.261658.CDS.952 or kb|g.261658.CDS.970) and unknown gene and kb|g.261658.CDS.365 and unknown gene and kb|g.261658.CDS.75 and kb|g.261658.CDS.378 and unknown genes and kb|g.261658.CDS.379 and kb|g.261658.CDS.191 and unknown genes and kb|g.261658.CDS.1077 and kb|g.261658.CDS.370 and kb|g.261658.CDS.1152 and unknown genes and kb|g.261658.CDS.458 and kb|g.261658.CDS.1144 and kb|g.261658.CDS.1143 and kb|g.261658.CDS.909 and kb|g.261658.CDS.1160 and kb|g.261658.CDS.1011 and kb|g.261658.CDS.1147 and kb|g.261658.CDS.361 and kb|g.261658.CDS.1142 and kb|g.261658.CDS.971 and unknown gene and kb|g.261658.CDS.76 and unknown gene and kb|g.261658.CDS.444 and kb|g.261658.CDS.969 and kb|g.261658.CDS.1178 and unknown gene and kb|g.261658.CDS.1139 and (kb|g.261658.CDS.1018 or kb|g.261658.CDS.1118) and kb|g.261658.CDS.1153 and kb|g.261658.CDS.1146 and unknown genes and kb|g.261658.CDS.372 and kb|g.261658.CDS.455 and kb|g.261658.CDS.192 and kb|g.261658.CDS.789 and kb|g.261658.CDS.478 and kb|g.261658.CDS.1156 and unknown genes and kb|g.261658.CDS.374 and unknown gene.
- 24 UDP-N-acetylglucosamine + Anteisoheptadecanoyllipoteichoic acid (n=24), linked, unsubstituted <=> 24 UDP + Anteisoheptadecanoyllipoteichoic acid (n=24), linked, N-acetyl-D-glucosamine in the cytosol_0. anteisoheptadecanoyl-lipoteichoic acid synthesis (n=24), linked, N-acetylglucosamine substituted (EC 2.7.8.-), encoded by kb|g.261658.CDS.157.
- => DNA replication in the cytosol_0. DNA replication, encoded by kb|g.261658.CDS.1102 and kb|g.261658.CDS.1101 and kb|g.261658.CDS.102 and unknown genes and (kb|g.261658.CDS.916 or kb|g.261658.CDS.1199) and kb|g.261658.CDS.920 and unknown gene and kb|g.261658.CDS.457 and unknown genes and kb|g.261658.CDS.1098 and unknown genes and kb|g.261658.CDS.981 and unknown gene.
- 5-methyl-3-oxo-hexanoyl-ACP + H+ + NADPH <=> NADP + 5-methyl-3-hydroxy-hexanoyl-ACP in the cytosol_0. 5-methyl-3-oxo-hexanoyl-ACP:NADP+ oxidoreductase (EC 1.1.1.0), encoded by kb|g.261658.CDS.225 or kb|g.261658.CDS.676 or kb|g.261658.CDS.1216 or kb|g.261658.CDS.345 or kb|g.261658.CDS.171 or kb|g.261658.CDS.43 or kb|g.261658.CDS.713.
- Ubiquinone-8 + FADH2 => FAD + Ubiquinol-8 in the cytosol_0. succinate dehyrdogenase, encoded by unknown gene and kb|g.261658.CDS.147.
- H2O + Glycerophosphoglycerol => Glycerol-3-phosphate + Glycerol in the cytosol_0. Glycerophosphodiester phosphodiesterase (Glycerophosphoglycerol) (EC 3.1.4.46), encoded by kb|g.261658.CDS.300.
- CDP-1,2-diisoheptadecanoylglycerol + Glycerol-3-phosphate <=> Diisoheptadecanoylphosphatidylglycerophosphate + CMP in the cytosol_0. isoheptadecanoyl-CDPdiacylglycerol:sn-glycerol-3-phosphate 3-phosphatidyltransferase (EC 2.7.8.5), encoded by kb|g.261658.CDS.800 or kb|g.261658.CDS.752.
- fa12coa + Glycerol-3-phosphate => 1-anteisoheptadecanoyl-sn-glycerol 3-phosphate + CoA in the cytosol_0. anteisoheptadecanoyl-glycerol-3-phosphate O-acyltransferase (EC 2.3.1.15), encoded by kb|g.261658.CDS.1180 and kb|g.261658.CDS.453.
- Myristoyl-CoA + Glycerol-3-phosphate => 1-tetradecanoyl-sn-glycerol 3-phosphate + CoA in the cytosol_0. myristoyl-glycerol-3-phosphate O-acyltransferase (EC 2.3.1.15), encoded by kb|g.261658.CDS.1180 and kb|g.261658.CDS.453.
- Glycerol-3-phosphate + Palmitoyl-ACP => ACP + 1-hexadecanoyl-sn-glycerol 3-phosphate in the cytosol_0. glycerol-3-phosphate acyltransferase (C16:0) (EC 2.3.1.15), encoded by kb|g.261658.CDS.1180 and kb|g.261658.CDS.453.
- Glycerol-3-phosphate + CDP-1,2-dihexadecanoylglycerol <=> Phosphatidylglycerophosphate dihexadecanoyl + CMP in the cytosol_0. Phosphatidylglycerol synthase (n-C16:0) (EC 2.7.8.5), encoded by kb|g.261658.CDS.800 or kb|g.261658.CDS.752.
- Glycerol-3-phosphate + fa4coa => CoA + 1-anteisopentadecanoyl-sn-glycerol 3-phosphate in the cytosol_0. anteisopentadecanoyl-glycerol-3-phosphate O-acyltransferase (EC 2.3.1.15), encoded by kb|g.261658.CDS.1180 and kb|g.261658.CDS.453.
- Octadecanoyl-ACP + Glycerol-3-phosphate => 1-octadecanoyl-sn-glycerol 3-phosphate + ACP in the cytosol_0. glycerol-3-phosphate acyltransferase (C18:0) (EC 2.3.1.15), encoded by kb|g.261658.CDS.1180 and kb|g.261658.CDS.453.
- Glycerol-3-phosphate + CDP-1,2-dianteisopentadecanoylglycerol <=> Dianteisopentadecanoylphosphatidylglycerophosphate + CMP in the cytosol_0. anteisopentadecanoyl-CDPdiacylglycerol:sn-glycerol-3-phosphate 3-phosphatidyltransferase (EC 2.7.8.5), encoded by kb|g.261658.CDS.800 or kb|g.261658.CDS.752.
- CDP-1,2-dioctadec-11-enoylglycerol + Glycerol-3-phosphate <=> Phosphatidylglycerophosphate dioctadec-11-enoyl + CMP in the cytosol_0. Phosphatidylglycerol synthase (n-C18:1) (EC 2.7.8.5), encoded by kb|g.261658.CDS.800 or kb|g.261658.CDS.752.
- Glycerol-3-phosphate + fa11coa => 1-isoheptadecanoyl-sn-glycerol 3-phosphate + CoA in the cytosol_0. isoheptadecanoyl-glycerol-3-phosphate O-acyltransferase (EC 2.3.1.15), encoded by kb|g.261658.CDS.1180 and kb|g.261658.CDS.453.
- Glycerol-3-phosphate + CDP-1,2-ditetradec-7-enoylglycerol <=> Phosphatidylglycerophosphate ditetradec-7-enoyl + CMP in the cytosol_0. Phosphatidylglycerol synthase (n-C14:1) (EC 2.7.8.5), encoded by kb|g.261658.CDS.800 or kb|g.261658.CDS.752.
- Glycerol-3-phosphate + Octadecenoyl-ACP => ACP + 1-octadec-11-enoyl-sn-glycerol 3-phosphate in the cytosol_0. glycerol-3-phosphate acyltransferase (C18:1) (EC 2.3.1.15), encoded by kb|g.261658.CDS.1180 and kb|g.261658.CDS.453.
- CDP-1,2-dioctadecanoylglycerol + Glycerol-3-phosphate <=> Phosphatidylglycerophosphate dioctadecanoyl + CMP in the cytosol_0. Phosphatidylglycerol synthase (n-C18:0) (EC 2.7.8.5), encoded by kb|g.261658.CDS.800 or kb|g.261658.CDS.752.
- Glycerol-3-phosphate + Myristoyl-ACP => 1-tetradecanoyl-sn-glycerol 3-phosphate + ACP in the cytosol_0. glycerol-3-phosphate acyltransferase (C14:0) (EC 2.3.1.15), encoded by kb|g.261658.CDS.1180 and kb|g.261658.CDS.453.
- CDP-1,2-diisohexadecanoylglycerol + Glycerol-3-phosphate <=> Diisohexadecanoylphosphatidylglycerophosphate + CMP in the cytosol_0. isohexadecanoyl-CDPdiacylglycerol:sn-glycerol-3-phosphate 3-phosphatidyltransferase (EC 2.7.8.5), encoded by kb|g.261658.CDS.800 or kb|g.261658.CDS.752.
- Glycerol-3-phosphate + fa3coa => 1-isopentadecanoyl-sn-glycerol 3-phosphate + CoA in the cytosol_0. isopentadecanoyl-glycerol-3-phosphate O-acyltransferase (EC 2.3.1.15), encoded by kb|g.261658.CDS.1180 and kb|g.261658.CDS.453.
- Glycerol-3-phosphate + CDP-1,2-didodecanoylglycerol <=> Phosphatidylglycerophosphate didodecanoyl + CMP in the cytosol_0. Phosphatidylglycerol synthase (n-C12:0) (EC 2.7.8.5), encoded by kb|g.261658.CDS.800 or kb|g.261658.CDS.752.
- Glycerol-3-phosphate + CDP-1,2-diisotetradecanoylglycerol <=> Diisotetradecanoylphosphatidylglycerophosphate + CMP in the cytosol_0. isotetradecanoyl-CDPdiacylglycerol:sn-glycerol-3-phosphate 3-phosphatidyltransferase (EC 2.7.8.5), encoded by kb|g.261658.CDS.800 or kb|g.261658.CDS.752.
- Glycerol-3-phosphate + fa6coa => 1-isohexadecanoyl-sn-glycerol 3-phosphate + CoA in the cytosol_0. isohexadecanoyl-glycerol-3-phosphate O-acyltransferase (EC 2.3.1.15), encoded by kb|g.261658.CDS.1180 and kb|g.261658.CDS.453.
- Tetradecenoyl-ACP + Glycerol-3-phosphate => ACP + 1-tetradec-7-enoyl-sn-glycerol 3-phosphate in the cytosol_0. glycerol-3-phosphate acyltransferase (C14:1) (EC 2.3.1.15), encoded by kb|g.261658.CDS.1180 and kb|g.261658.CDS.453.
- Glycerol-3-phosphate + Dodecanoyl-ACP => 1-dodecanoyl-sn-glycerol 3-phosphate + ACP in the cytosol_0. glycerol-3-phosphate acyltransferase (C12:0) (EC 2.3.1.15), encoded by kb|g.261658.CDS.1180 and kb|g.261658.CDS.453.
- Glycerol-3-phosphate + CDP-1,2-dihexadec-9-enoylglycerol <=> Phosphatidylglycerophosphate dihexadec-9-enoyl + CMP in the cytosol_0. Phosphatidylglycerol synthase (n-C16:1) (EC 2.7.8.5), encoded by kb|g.261658.CDS.800 or kb|g.261658.CDS.752.
- Palmitoyl-CoA + Glycerol-3-phosphate => 1-hexadecanoyl-sn-glycerol 3-phosphate + CoA in the cytosol_0. palmitoyl-glycerol-3-phosphate O-acyltransferase (EC 2.3.1.15), encoded by kb|g.261658.CDS.1180 and kb|g.261658.CDS.453.
- Glycerol-3-phosphate + fa1coa => 1-isotetradecanoyl-sn-glycerol 3-phosphate + CoA in the cytosol_0. isotetradecanoyl-glycerol-3-phosphate O-acyltransferase (EC 2.3.1.15), encoded by kb|g.261658.CDS.1180 and kb|g.261658.CDS.453.
- CDP-1,2-ditetradecanoylglycerol + Glycerol-3-phosphate <=> Phosphatidylglycerophosphate ditetradecanoyl + CMP in the cytosol_0. Phosphatidylglycerol synthase (n-C14:0) (EC 2.7.8.5), encoded by kb|g.261658.CDS.800 or kb|g.261658.CDS.752.
- Hexadecenoyl-ACP + Glycerol-3-phosphate => ACP + 1-hexadec-9-enoyl-sn-glycerol 3-phosphate in the cytosol_0. glycerol-3-phosphate acyltransferase (C16:1) (EC 2.3.1.15), encoded by kb|g.261658.CDS.1180 and kb|g.261658.CDS.453.
- Glycerol-3-phosphate + CDP-1,2-diisopentadecanoylglycerol <=> Diisopentadecanoylphosphatidylglycerophosphate + CMP in the cytosol_0. isopentadecanoyl-CDPdiacylglycerol:sn-glycerol-3-phosphate 3-phosphatidyltransferase (EC 2.7.8.5), encoded by kb|g.261658.CDS.800 or kb|g.261658.CDS.752.
- CDP-1,2-dianteisoheptadecanoylglycerol + Glycerol-3-phosphate <=> Dianteisoheptadecanoylphosphatidylglycerophosphate + CMP in the cytosol_0. anteisoheptadecanoyl-CDPdiacylglycerol:sn-glycerol-3-phosphate 3-phosphatidyltransferase (EC 2.7.8.5), encoded by kb|g.261658.CDS.800 or kb|g.261658.CDS.752.
- H+ + 11-methyl-3-oxo-dodecanoyl-ACP + NADPH <=> 11-methyl-3-hydroxy-dodecanoyl-ACP + NADP in the cytosol_0. 11-methyl-3-oxo-dodecanoyl-ACP:NADP+ oxidoreductase (EC 1.1.1.0), encoded by kb|g.261658.CDS.225 or kb|g.261658.CDS.676 or kb|g.261658.CDS.1216 or kb|g.261658.CDS.345 or kb|g.261658.CDS.171 or kb|g.261658.CDS.43 or kb|g.261658.CDS.713.
- ALCTT <=> 2-Oxo-3-hydroxyisovalerate in the cytosol_0. 2-Acetolactate methylmutase (EC 5.4.99.3), encoded by kb|g.261658.CDS.858.
- H+ + 3-Oxooctodecanoyl-ACP + NADPH <=> NADP + 3-Hydroxyoctodecanoyl-ACP in the cytosol_0. 3-Hydroxyoctodecanoyl-ACP:NADP+ oxidoreductase (EC 1.1.1.0), encoded by kb|g.261658.CDS.225 or kb|g.261658.CDS.676 or kb|g.261658.CDS.1216 or kb|g.261658.CDS.345 or kb|g.261658.CDS.171 or kb|g.261658.CDS.43 or kb|g.261658.CDS.713.
- H+ + 8-methyl-3-oxo-decanoyl-ACP + NADPH <=> NADP + 8-methyl-3-hydroxy-decanoyl-ACP in the cytosol_0. 8-methyl-3-oxo-decanoyl-ACP:NADP+ oxidoreductase (EC 1.1.1.0), encoded by kb|g.261658.CDS.225 or kb|g.261658.CDS.676 or kb|g.261658.CDS.1216 or kb|g.261658.CDS.345 or kb|g.261658.CDS.171 or kb|g.261658.CDS.43 or kb|g.261658.CDS.713.
- Isohexadecanoyllipoteichoic acid (n=24), linked, unsubstituted + 24 UDP-N-acetylglucosamine <=> 24 UDP + Isohexadecanoyllipoteichoic acid (n=24), linked, N-acetyl-D-glucosamine in the cytosol_0. isohexadecanoyl-lipoteichoic acid synthesis (n=24), linked, N-acetylglucosamine substituted (EC 2.7.8.-), encoded by kb|g.261658.CDS.157.
- 8-methyl-3-oxo-nonanoyl-ACP + H+ + NADPH <=> 8-methyl-3-hydroxy-nonanoyl-ACP + NADP in the cytosol_0. 8-methyl-3-oxo-nonanoyl-ACP:NADP+ oxidoreductase (EC 1.1.1.0), encoded by kb|g.261658.CDS.225 or kb|g.261658.CDS.676 or kb|g.261658.CDS.1216 or kb|g.261658.CDS.345 or kb|g.261658.CDS.171 or kb|g.261658.CDS.43 or kb|g.261658.CDS.713.
- Stearoyllipoteichoic acid (n=24), linked, unsubstituted + 24 UDP-N-acetylglucosamine <=> 24 UDP + Stearoyllipoteichoic acid (n=24), linked, N-acetyl-D-glucosamine in the cytosol_0. stearoyl-lipoteichoic acid synthesis (n=24), linked, N-acetylglucosamine substituted (EC 2.7.8.-), encoded by kb|g.261658.CDS.157.
- 9-methyl-3-oxo-decanoyl-ACP + H+ + NADPH <=> NADP + 9-methyl-3-hydroxy-decanoyl-ACP in the cytosol_0. 9-methyl-3-oxo-decanoyl-ACP:NADP+ oxidoreductase (EC 1.1.1.0), encoded by kb|g.261658.CDS.225 or kb|g.261658.CDS.676 or kb|g.261658.CDS.1216 or kb|g.261658.CDS.345 or kb|g.261658.CDS.171 or kb|g.261658.CDS.43 or kb|g.261658.CDS.713.
- => RNA transcription in the cytosol_0. RNA transcription, encoded by unknown gene and kb|g.261658.CDS.460 and kb|g.261658.CDS.1237 and unknown gene and kb|g.261658.CDS.373 and unknown genes and kb|g.261658.CDS.1161 and unknown gene and kb|g.261658.CDS.1203 and unknown genes.
- NG,NG-Dimethyl-L-arginine + H2O => (CH3)2NH + Citrulline in the cytosol_0. NG,NG-Dimethyl-L-arginine dimethylamidohydrolase (EC 3.5.3.18), encoded by kb|g.261658.CDS.1220.
- 12-methyl-3-oxo-tridecanoyl-ACP + H+ + NADPH <=> NADP + 12-methyl-3-hydroxy-tridecanoyl-ACP in the cytosol_0. 12-methyl-3-oxo-tridecanoyl-ACP:NADP+ oxidoreductase (EC 1.1.1.0), encoded by kb|g.261658.CDS.225 or kb|g.261658.CDS.676 or kb|g.261658.CDS.1216 or kb|g.261658.CDS.345 or kb|g.261658.CDS.171 or kb|g.261658.CDS.43 or kb|g.261658.CDS.713.
- H+ + 6-methyl-3-oxo-octanoyl-ACP + NADPH <=> 6-methyl-3-hydroxy-octanoyl-ACP + NADP in the cytosol_0. 6-methyl-3-oxo-octanoyl-ACP:NADP+ oxidoreductase (EC 1.1.1.0), encoded by kb|g.261658.CDS.225 or kb|g.261658.CDS.676 or kb|g.261658.CDS.1216 or kb|g.261658.CDS.345 or kb|g.261658.CDS.171 or kb|g.261658.CDS.43 or kb|g.261658.CDS.713.
- H+ + 14-methyl-3-oxo-pentadecanoyl-ACP + NADPH <=> NADP + 14-methyl-3-hydroxy-pentadecanoyl-ACP in the cytosol_0. 14-methyl-3-oxo-pentadecanoyl-ACP:NADP+ oxidoreductase (EC 1.1.1.0), encoded by kb|g.261658.CDS.225 or kb|g.261658.CDS.676 or kb|g.261658.CDS.1216 or kb|g.261658.CDS.345 or kb|g.261658.CDS.171 or kb|g.261658.CDS.43 or kb|g.261658.CDS.713.
- H+ + 4-methyl-3-oxo-pentanoyl-ACP + NADPH <=> NADP + 4-methyl-3-hydroxy-pentanoyl-ACP in the cytosol_0. 4-methyl-3-oxo-pentanoyl-ACP:NADP+ oxidoreductase (EC 1.1.1.0), encoded by kb|g.261658.CDS.225 or kb|g.261658.CDS.676 or kb|g.261658.CDS.1216 or kb|g.261658.CDS.345 or kb|g.261658.CDS.171 or kb|g.261658.CDS.43 or kb|g.261658.CDS.713.
- Carboxybiotin-carboxyl-carrier protein + Acetyl-CoA => Holo-[carboxylase] + Malonyl-CoA in the cytosol_0. Acetyl-CoA:carbon-dioxide ligase (ADP-forming) (EC 6.4.1.2), encoded by kb|g.261658.CDS.1097 and kb|g.261658.CDS.1097.
- ATP + D-Fructose <=> D-fructose-6-phosphate + ADP in the cytosol_0. ATP:D-fructose 6-phosphotransferase (EC 2.7.1.1), encoded by kb|g.261658.CDS.424.
- Palmitoyllipoteichoic acid (n=24), linked, unsubstituted + 24 UDP-N-acetylglucosamine <=> 24 UDP + Palmitoyllipoteichoic acid (n=24), linked, N-acetyl-D-glucosamine in the cytosol_0. palmitoyl-lipoteichoic acid synthesis (n=24), linked, N-acetylglucosamine substituted (EC 2.7.8.-), encoded by kb|g.261658.CDS.157.
- H+ + AMP + Triphosphate <=> PPi + ADP in the cytosol_0. adenylate kinase (Inorganic triphosphate) (EC 2.7.4.3), encoded by kb|g.261658.CDS.367.
- 4a-Hydroxytetrahydrobiopterin <=> Dihydrobiopterin + H2O in the cytosol_0. 4a-hydroxytetrahydrobiopterin hydro-lyase (EC 4.2.1.96), encoded by kb|g.261658.CDS.248.
- Isotetradecanoyllipoteichoic acid (n=24), linked, unsubstituted + 24 UDP-N-acetylglucosamine <=> 24 UDP + Isotetradecanoyllipoteichoic acid (n=24), linked, N-acetyl-D-glucosamine in the cytosol_0. isotetradecanoyl-lipoteichoic acid synthesis (n=24), linked, N-acetylglucosamine substituted (EC 2.7.8.-), encoded by kb|g.261658.CDS.157.
- Inositol 1-phosphate <=> D-glucose-6-phosphate in the cytosol_0. 1L-myo-Inositol-1-phosphate lyase (isomerizing) (EC 5.5.1.4), encoded by kb|g.261658.CDS.974.
- 13-methyl-3-oxo-tetra-decanoyl-ACP + H+ + NADPH <=> NADP + 13-methyl-3-hydroxy-tetra-decanoyl-ACP in the cytosol_0. 13-methyl-3-oxo-tetra-decanoyl-ACP:NADP+ oxidoreductase (EC 1.1.1.0), encoded by kb|g.261658.CDS.225 or kb|g.261658.CDS.676 or kb|g.261658.CDS.1216 or kb|g.261658.CDS.345 or kb|g.261658.CDS.171 or kb|g.261658.CDS.43 or kb|g.261658.CDS.713.
- Isoheptadecanoyllipoteichoic acid (n=24), linked, unsubstituted + 24 UDP-N-acetylglucosamine <=> Isoheptadecanoyllipoteichoic acid (n=24), linked, N-acetyl-D-glucosamine + 24 UDP in the cytosol_0. isoheptadecanoyl-lipoteichoic acid synthesis (n=24), linked, N-acetylglucosamine substituted (EC 2.7.8.-), encoded by kb|g.261658.CDS.157.
- ATP + NH3 + Undecaprenyl-diphospho-N-acetylmuramoyl-(N-acetylglucosamine)-L-alanyl-D-glutamyl-L-lysyl-D-alanyl-D-alanine => H+ + Phosphate + Undecaprenyl-diphospho-N-acetylmuramoyl-(N-acetylglucosamine)-L-alanyl-D-glutaminyl-L-lysyl-D-alanyl-D-alanine + ADP in the cytosol_0. Undecaprenyl-diphospho-N-acetylmuramoyl-(N-acetylglucosamine)- (EC 6.3.1.2), encoded by kb|g.261658.CDS.823.
- 3-Hydroxyisobutyrate + NAD <=> H+ + 3-Oxo-2-methylpropanoate + NADH in the cytosol_0. 3-Hydroxy-2-methylpropanoate:NAD+ oxidoreductase (EC 1.1.1.35), encoded by kb|g.261658.CDS.735.
- 3-Oxo-2-methylpropanoate + NAD + CoA <=> Propionyl-CoA + CO2 + NADH in the cytosol_0. 2-Methyl-3-oxopropanoate:NAD+ oxidoreductase (CoA-propanoylating) (EC 1.2.1.27), encoded by kb|g.261658.CDS.1088.
- H2O + NAD + Aminoacetaldehyde => 2 H+ + NADH + Glycine in the cytosol_0. aldehyde dehydrogenase (aminoacetaldehyde, NAD), encoded by kb|g.261658.CDS.1223 or kb|g.261658.CDS.220 or kb|g.261658.CDS.1166 or kb|g.261658.CDS.1163.
- gly-pro-L + H2O => H+ + L-Proline + Glycine in the cytosol_0. aminopeptidase, encoded by kb|g.261658.CDS.495 or kb|g.261658.CDS.994 or kb|g.261658.CDS.532.
- H2O + Ala-Leu => L-Leucine + L-Alanine in the cytosol_0. aminopeptidase (EC 3.4.13.18), encoded by kb|g.261658.CDS.495 or kb|g.261658.CDS.994 or kb|g.261658.CDS.532.
- 4-methyl-3-oxo-hexanoyl-ACP + H+ + NADPH <=> NADP + 4-methyl-3-hydroxy-hexanoyl-ACP in the cytosol_0. 4-methyl-3-oxo-hexanoyl-ACP:NADP+ oxidoreductase (EC 1.1.1.0), encoded by kb|g.261658.CDS.225 or kb|g.261658.CDS.676 or kb|g.261658.CDS.1216 or kb|g.261658.CDS.345 or kb|g.261658.CDS.171 or kb|g.261658.CDS.43 or kb|g.261658.CDS.713.
- Anteisopentadecanoyllipoteichoic acid (n=24), linked, unsubstituted + 24 UDP-N-acetylglucosamine <=> 24 UDP + Anteisopentadecanoyllipoteichoic acid (n=24), linked, N-acetyl-D-glucosamine in the cytosol_0. anteisopentadecanoyl-lipoteichoic acid synthesis (n=24), linked, N-acetylglucosamine substituted (EC 2.7.8.-), encoded by kb|g.261658.CDS.157.
- 6-methyl-3-oxo-heptanoyl-ACP + H+ + NADPH <=> NADP + 6-methyl-3-hydroxy-heptanoyl-ACP in the cytosol_0. 6-methyl-3-oxo-heptanoyl-ACP:NADP+ oxidoreductase (EC 1.1.1.0), encoded by kb|g.261658.CDS.225 or kb|g.261658.CDS.676 or kb|g.261658.CDS.1216 or kb|g.261658.CDS.345 or kb|g.261658.CDS.171 or kb|g.261658.CDS.43 or kb|g.261658.CDS.713.
- 15-methyl-3-oxo-hexa-decanoyl-ACP + H+ + NADPH <=> NADP + 15-methyl-3-hydroxy-hexa-decanoyl-ACP in the cytosol_0. 15-methyl-3-oxo-hexa-decanoyl-ACP:NADP+ oxidoreductase (EC 1.1.1.0), encoded by kb|g.261658.CDS.225 or kb|g.261658.CDS.676 or kb|g.261658.CDS.1216 or kb|g.261658.CDS.345 or kb|g.261658.CDS.171 or kb|g.261658.CDS.43 or kb|g.261658.CDS.713.
- H+ + 7-methyl-3-oxo-octanoyl-ACP + NADPH <=> NADP + 7-methyl-3-hydroxy-octanoyl-ACP in the cytosol_0. 7-methyl-3-oxo-octanoyl-ACP:NADP+ oxidoreductase (EC 1.1.1.0), encoded by kb|g.261658.CDS.225 or kb|g.261658.CDS.676 or kb|g.261658.CDS.1216 or kb|g.261658.CDS.345 or kb|g.261658.CDS.171 or kb|g.261658.CDS.43 or kb|g.261658.CDS.713.
- H+ + 14-methyl-3-oxo-hexa-decanoyl-ACP + NADPH <=> 14-methyl-3-hydroxy-hexa-decanoyl-ACP + NADP in the cytosol_0. 14-methyl-3-oxo-hexa-decanoyl-ACP:NADP+ oxidoreductase (EC 1.1.1.0), encoded by kb|g.261658.CDS.225 or kb|g.261658.CDS.676 or kb|g.261658.CDS.1216 or kb|g.261658.CDS.345 or kb|g.261658.CDS.171 or kb|g.261658.CDS.43 or kb|g.261658.CDS.713.
- Isopentadecanoyllipoteichoic acid (n=24), linked, unsubstituted + 24 UDP-N-acetylglucosamine <=> Isopentadecanoyllipoteichoic acid (n=24), linked, N-acetyl-D-glucosamine + 24 UDP in the cytosol_0. isopentadecanoyl-lipoteichoic acid synthesis (n=24), linked, N-acetylglucosamine substituted (EC 2.7.8.-), encoded by kb|g.261658.CDS.157.
- Succinylbenzoyl-CoA => 1-4-Dihydroxy-2-naphthoate + CoA in the cytosol_0. O-Succinylbenzoyl-CoA 1,4-dihydroxy-2-naphthoate-lyase (EC 4.1.3.36), encoded by kb|g.261658.CDS.15.
- 2 2-Methylbutyryl-CoA + O2 => 2 H2O + 2 Tiglyl-CoA in the cytosol_0. (S)-2-methylbutanoyl-CoA:oxygen 2,3-oxidoreductase (EC 1.3.99.2), encoded by kb|g.261658.CDS.1112 or kb|g.261658.CDS.615 or kb|g.261658.CDS.438 or kb|g.261658.CDS.343 or kb|g.261658.CDS.1261 or kb|g.261658.CDS.670 or kb|g.261658.CDS.904 or kb|g.261658.CDS.332.
- H2O + 5-Hydroxyisourate => CO2 + (R)-Allantoin in the cytosol_0. rxn04132, encoded by unknown gene.
- H2O + 5-Hydroxyisourate => Allantoin + CO2 in the cytosol_0. rxn04133, encoded by unknown gene.
- H+ <=> H_b in the extracellular_0. EX H, no gene assigned.
- 2-Hydroxyethyl-ThPP + 2-Oxobutyrate <=> 2-Aceto-2-hydroxybutanoate + TPP in the cytosol_0. (S)-2-Aceto-2-hydroxybutanoate pyruvate-lyase (carboxylating) (EC 2.2.1.6), encoded by kb|g.261658.CDS.856 and kb|g.261658.CDS.857.
- ALCTT + TPP <=> 2-Hydroxyethyl-ThPP + Pyruvate in the cytosol_0. 2-Acetolactate pyruvate-lyase (carboxylating) (EC 2.2.1.6), encoded by kb|g.261658.CDS.856 and kb|g.261658.CDS.857.